Phenylalanine, tyrosine and tryptophan biosynthesis in Neisseria zoodegmatis
Subsystem of 326523.5 (emmamglass/ProbioticsAndWomensHealth), a genome-scale metabolic model of Neisseria zoodegmatis. It holds 19 reactions and 24 genes.
The model file names no subsystems; reactions are grouped by the subsystem or pathway that their identifiers have in BiGG, VMH, KEGG or MetaCyc, so a group may be only a fragment of its pathway.
Identifiers like nzo:SAMEA4504057_0547 are KEGG genes, often of other species, which seem to stand in for this genome's matching genes.

1. ATP:shikimate 3-phosphotransferase, EC 2.7.1.71
   Shikimate + ATP <-> 3-phosphoshikimate + ADP + H+  (cytosol)
   Genes: nzo:SAMEA4504057_0547

2. 3-Phosphoshikimate 1-Carboxyvinyltransferase, EC 2.5.1.19
   Phosphoenolpyruvate + 3-phosphoshikimate -> Phosphate + 5-O--1-Carboxyvinyl-3-phosphoshikimate  (cytosol)
   Genes: nzo:SAMEA4504057_1860

3. Chorismate Synthase, EC 4.2.3.5
   5-O--1-Carboxyvinyl-3-phosphoshikimate -> Phosphate + Chorismate  (cytosol)
   Genes: nzo:SAMEA4504057_0958

4. ANS, EC 4.1.3.27
   L-Glutamine + Chorismate -> Pyruvate + L-Glutamate + H+ + Anthranilate  (cytosol)
   Genes: nzo:SAMEA4504057_0940 or nzo:SAMEA4504057_1247

5. ANPRT, EC 2.4.2.18
   Anthranilate + PRPP -> N-5-phosphoribosyl-anthranilate + PPi + H+  (cytosol)
   Genes: nzo:SAMEA4504057_0939 or aat:D11S_1373 or daa:AKL17_1428

6. Pra Isomerase, EC 5.3.1.24
   N-5-phosphoribosyl-anthranilate <-> 1-(2-carboxyphenylamino)-1-deoxyribulose 5-phosphate  (cytosol)
   Genes: nzo:SAMEA4504057_2015

7. 1-(2-Carboxyphenylamino)-1-deoxy-D-ribulose-5-phosphate, EC 4.1.1.48
   H+ + 1-(2-carboxyphenylamino)-1-deoxyribulose 5-phosphate -> H2O + CO2 + Indoleglycerol phosphate  (cytosol)
   Genes: nzo:SAMEA4504057_1638

8. (1S,2R)-1-C-(Indol-3-Yl)Glycerol 3-Phosphate D-Glyceraldehyde-3-Phosphate-Lyase, EC 4.1.2.8, 4.2.1.20
   Indoleglycerol phosphate <-> indol + Glyceraldehyde3-phosphate  (cytosol)
   Genes: nzo:SAMEA4504057_1264 or nzo:SAMEA4504057_0711 or nzo:SAMEA4504057_2014

9. L-Serine hydro-lyase (adding indoleglycerol-phosphate), EC 4.2.1.122, 4.2.1.20
   L-Serine + indol -> L-Tryptophan + H2O  (cytosol)
   Genes: nzo:SAMEA4504057_1264 or nzo:SAMEA4504057_0711 or nzo:SAMEA4504057_2014

10. Chorismate Pyruvate-Lyase (Amino-Accepting; Anthranilate-Forming), EC 4.1.3.27
   NH3 + Chorismate -> H2O + Pyruvate + H+ + Anthranilate  (cytosol)
   Genes: nzo:SAMEA4504057_0940 or nzo:SAMEA4504057_1247

11. Chorismate Mutase, EC 5.4.99.5
   Chorismate -> Prephenate  (cytosol)
   Genes: nzo:SAMEA4504057_1050

12. Prephenate Dehydrogenase, EC 1.3.1.12
   Prephenate + NAD -> NADH + CO2 + p-hydroxyphenylpyruvate  (cytosol)
   Genes: nzo:SAMEA4504057_1079

13. Prephenate Dehydratase, EC 4.2.1.51, 4.2.1.91
   H+ + Prephenate -> H2O + CO2 + Phenylpyruvate  (cytosol)
   Genes: ror:RORB6_24320 or bbay:A4V04_08065 or nzo:SAMEA4504057_1050

14. L-arogenate:2-oxoglutarate aminotransferase, EC 2.6.1.57, 2.6.1.78
   Oxaloacetate + Pretyrosine <-> L-Aspartate + Prephenate  (cytosol)
   Genes: nzo:SAMEA4504057_1646

15. Shikimate 5-Dehydrogenase, EC 1.1.1.25, 1.1.1.282
   NADP + Shikimate <-> 3-Dehydroshikimate + NADPH + H+  (cytosol)
   Genes: ptp:RCA23_c30470 or nzo:SAMEA4504057_0579

16. 3-DEHYDROQUINATE-DEHYDRATASE-RXN, EC 4.2.1.10
   5-Dehydroquinate <-> H2O + 3-Dehydroshikimate  (cytosol)
   Genes: nzo:SAMEA4504057_1879

17. L-Arogenate hydro-lyase (decarboxylating), EC 4.2.1.51, 4.2.1.91
   Pretyrosine + H+ -> H2O + CO2 + L-Phenylalanine  (cytosol)
   Genes: ror:RORB6_24320 or bbay:A4V04_08065 or nzo:SAMEA4504057_1050

18. Dahpsyn-Rxn.N, EC 2.5.1.54, 4.1.2.15
   H2O + Phosphoenolpyruvate + D-Erythrose4-phosphate -> Phosphate + DAHP  (cytosol)
   Genes: nzo:SAMEA4504057_0005 or nzl:D0T92_02940

19. 3-Dehydroquinate-Synthase-Rxn.D, EC 4.2.3.4
   DAHP -> 5-Dehydroquinate + Phosphate  (cytosol)
   Genes: nzo:SAMEA4504057_0546